Alanine and Aspartate Metabolism in an organism or community that the file does not name
Subsystem of csv_conversion (SystemsBioinformatics/cbmpy), a genome-scale metabolic model of an organism or community that the file does not name. It holds 5 reactions.
The model file names no subsystems; reactions are grouped by the subsystem or pathway that their identifiers have in BiGG, VMH, KEGG or MetaCyc, so a group may be only a fragment of its pathway.

- 2-Oxoglutarate + L-Alanine <=> L-Glutamate + Pyruvate in the cytosol. L-alanine transaminase (EC 2.6.1.2), no gene assigned.
- L-Alanine <=> D-Alanine in the cytosol. alanine racemase (EC 5.1.1.1), no gene assigned.
- 2 D-Alanine + ATP C10H12N5O13P3 <=> ADP C10H12N5O10P2 + D-Alanyl-D-alanine + H+ + Phosphate in the cytosol. D-alanine-D-alanine ligase (reversible), no gene assigned.
- L-Asparagine + H2O => L-Aspartate + Ammonium in the cytosol. L-asparaginase (EC 3.5.1.1, 3.5.1.38, 3.5.5.4), no gene assigned.
- L-Aspartate + ATP C10H12N5O13P3 + Ammonium => AMP C10H12N5O7P + L-Asparagine + H+ + Diphosphate in the cytosol. asparagine synthetase (EC 6.3.1.1, 6.3.5.4), no gene assigned.